De Novo Triacylglycerol Biosynthesis TG(20:0/22:2(13Z,16Z)/22:0) (SMP0152889, PW154558)

Organism: Bos taurus
Category: Metabolite Pathway / Metabolic
Propagated by homology from SMP0019272

Summary
A triglyceride (TG, triacylglycerol, TAG, or triacylglyceride) is an ester derived from glycerol and three fatty acids. Triglycerides are the main constituents of body fat in humans and other animals, as well as vegetable fat. They are also present in the blood to enable the bidirectional transference of adipose fat and blood glucose from the liver, and are a major component of human skin oils. (Wikipedia) De novo biosynthesis of triglycerides is also known as the phosphatidic acid pathway, and it is mainly associated with the liver and adipose tissue. All membrane-localized enzymes are coloured dark green in the image. First, dihydroxyacetone phosphate (or glycerone phosphate) from glycolysis is used by the cytosolic enzyme glycerol-3-phosphate dehydrogenase [NAD(+)] to synthesize sn-glycerol 3-phosphate. Second, the mitochondrial outer membrane enzyme glycerol-3-phosphate acyltransferase esterifies an acyl-group to the sn-1 position of sn-glycerol 3-phosphate to form 1-acyl-sn-glycerol 3-phosphate (lysophosphatidic acid or LPA). The next three steps are localized to the endoplasmic reticulum membrane. The enzyme 1-acyl-sn-glycerol-3-phosphate acyltransferase converts LPA into phosphatidic acid (1,2-diacyl-sn-glycerol 3-phosphate) by esterifying an acyl-group to the sn-2 position of the glycerol backbone. Next, magnesium-dependent phosphatidate phosphatase catalyzes the conversion of phosphatidic acid into diacylglycerol. Last, the enzyme diacylglycerol O-acyltransferase synthesizes triacylglycerol from diacylglycerol and a fatty acyl-CoA.

Proteins
Glycerol-3-phosphate dehydrogenase [NAD(+)], cytoplasmic (GPD1, Q5EA88)

Metabolites
Coenzyme A; DG(20:0/22:2(13Z,16Z)/0:0); Dihydroxyacetone phosphate; Docosadienoyl-CoA; Docosanoyl-CoA; Eicosanoyl-CoA; Glycerol 3-phosphate; Hydrogen Ion; LysoPA(20:0/0:0); NAD; NADH; PA(20:0/22:2(13Z,16Z)); Phosphate; TG(20:0/22:2(13Z,16Z)/22:0); Water

Reactions among these elements
1. Dihydroxyacetone phosphate + NADH => Glycerol 3-phosphate + NAD; enzyme: Glycerol-3-phosphate dehydrogenase [NAD(+)], cytoplasmic (GPD1)
2. Eicosanoyl-CoA + Glycerol 3-phosphate => Coenzyme A + LysoPA(20:0/0:0); enzyme: Glycerol-3-phosphate acyltransferase (GNPAT)
3. LysoPA(20:0/0:0) + Docosadienoyl-CoA => Coenzyme A + PA(20:0/22:2(13Z,16Z)); enzyme: 1-Acyl-sn-glycerol-3-phosphate acyltransferase (AGPAT1)
4. PA(20:0/22:2(13Z,16Z)) + Water => DG(20:0/22:2(13Z,16Z)/0:0) + Phosphate; enzyme: Phosphatidate phosphatase
5. DG(20:0/22:2(13Z,16Z)/0:0) + Docosanoyl-CoA => TG(20:0/22:2(13Z,16Z)/22:0) + Coenzyme A; enzyme: Diacylglycerol O-acyltransferase

References
PMID 16305752, PMID 16276094, PMID 11860120, PMID 19393038, PMID 11827942, PMID 12077321